Pathway: Peroxisome - Helicobacter pylori PeCan4
KEGG pathway hpc04146
Organism: Helicobacter pylori PeCan4 (Prokaryotes > Bacteria > Campylobacterota > Helicobacter)
Derived from the reference map by orthology, which does not show that the pathway is active here.
Class: Cellular Processes > Transport and catabolism

Genes:
HPPC_00125: isocitrate dehydrogenase [K00031; EC 1.1.1.42]
HPPC_02355: catalase-like protein [K03781; EC 1.11.1.6]
HPPC_04420: catalase [K03781; EC 1.11.1.6]
HPPC_05165: superoxide dismutase [K04564; EC 1.15.1.1]
